A KEGG organism pathway
Organism: Bifidobacterium animalis subsp. lactis Bi-07 (Prokaryotes > Bacteria > Actinomycetota > Bifidobacterium)
Genes are placed on KEGG's reference pathway by orthology. The organism may not use every step.

## Reactions
Nicotinate D-ribonucleotide <=> Deamino-NAD+. ATP + Nicotinate D-ribonucleotide <=> Diphosphate + Deamino-NAD+ (R03005, EC 2.7.7.18). Catalysed by nicotinate-nucleotide adenylyltransferase: W91_0766.
Deamino-NAD+ => NAD+. ATP + Deamino-NAD+ + L-Glutamine + H2O <=> AMP + Diphosphate + NAD+ + L-Glutamate (R00257, EC 6.3.5.1). Catalysed by NAD+ synthase (glutamine-hydrolysing): W91_1612, W91_1111.
Nicotinate D-ribonucleotide <=> Nicotinate. Nicotinate D-ribonucleotide + Diphosphate + ADP + Orthophosphate <=> Nicotinate + 5-Phospho-alpha-D-ribose 1-diphosphate + ATP + H2O + H+ (R01724, EC 6.3.4.21). Catalysed by nicotinate phosphoribosyltransferase: W91_0291.
Nicotinate D-ribonucleotide => Nicotinate D-ribonucleoside. Nicotinate D-ribonucleotide + H2O <=> Nicotinate D-ribonucleoside + Orthophosphate (R03346, EC 3.1.3.5). Catalysed by 5'-nucleotidase: W91_0483.
Deamino-NAD+ => Nicotinate D-ribonucleotide. Deamino-NAD+ + H2O <=> AMP + Nicotinate D-ribonucleotide (R03004, EC 3.6.1.22). Catalysed by NAD+ diphosphatase: W91_1404.
NAD+ => Nicotinamide D-ribonucleotide. NAD+ + H2O <=> AMP + Nicotinamide D-ribonucleotide (R00103, EC 3.6.1.22). Catalysed by NAD+ diphosphatase: W91_1404.
Nicotinamide D-ribonucleotide <=> NAD+. ATP + Nicotinamide D-ribonucleotide <=> Diphosphate + NAD+ (R00137, EC 2.7.7.18). Catalysed by nicotinate-nucleotide adenylyltransferase: W91_0766.
NAD+ => NADP+. ATP + NAD+ <=> ADP + NADP+ (R00104, EC 2.7.1.23). Catalysed by NAD+ kinase: W91_0760.
NAD+ => Nicotinamide. NAD+ + Histone N6-acetyl-L-lysine + H2O <=> Nicotinamide + Histone-L-lysine + O-Acetyl-ADP-ribose + H+ (R10633, EC 2.3.1.286). Catalysed by NAD-dependent protein deacetylase/lipoamidase: W91_1620.
NAD+ => Nicotinamide. NAD+ + Protein N6-acetyl-L-lysine + H2O <=> Nicotinamide + Protein lysine + O-Acetyl-ADP-ribose + H+ (R10634, EC 2.3.1.286). Catalysed by NAD-dependent protein deacetylase/lipoamidase: W91_1620.
NAD+ <=> NADP+. NADPH + NAD+ + H+ <=> NADP+ + NADH + H+ (R13176, EC 7.1.1.1). Catalysed by proton-translocating NAD(P)+ transhydrogenase subunit alpha: W91_0924, W91_0925; proton-translocating NAD(P)+ transhydrogenase subunit beta: W91_0923.
Nicotinamide D-ribonucleotide => Nicotinate D-ribonucleotide. Nicotinamide D-ribonucleotide + H2O <=> Nicotinate D-ribonucleotide + Ammonia (R02322, EC 3.5.1.42). Catalysed by nicotinamide-nucleotide amidase: W91_1142.
Nicotinamide D-ribonucleotide => Nicotinamide-beta-riboside. Nicotinamide D-ribonucleotide + H2O <=> Nicotinamide-beta-riboside + Orthophosphate (R02323, EC 3.1.3.5). Catalysed by 5'-nucleotidase: W91_0483.

Name of this pathway: Nicotinate and nicotinamide metabolism - Bifidobacterium animalis subsp. lactis Bi-07
KEGG pathway bls00760
Class: Metabolism > Metabolism of cofactors and vitamins
